genome-scale metabolic model for Pseudomonas aeruginosa PAO1 (medeirosfilho1/Integration-paeruginosa): Secondary transporter (part 2 of 2)
Organism: Pseudomonas aeruginosa PAO1
195 reactions and 124 genes.

reaction | equation | compartment | EC | gene rule | PMID
rxn05682: Allantoin transport via proton symport (periplasm to cytoplasm, reversible) | H+ [periplasm] + (S)-Allantoin [periplasm] <-> H+ [cytosol] + (S)-Allantoin [cytosol] | several | - | (PA0443) or (PA0476) or (PA1419) or (PA2073) or (PA5099) | -
rxn05683: Butanoate transport via proton symport (periplasm to cytoplasm, reversible) | H+ [periplasm] + Butyrate [periplasm] <-> H+ [cytosol] + Butyrate [cytosol] | several | - | PA2002 | -
rxn05684: L-Homoserine transport via proton symport (periplasm to cytoplasm, reversible) | H+ [periplasm] + L-Homoserine [periplasm] <-> H+ [cytosol] + L-Homoserine [cytosol] | several | - | (chpE [PA0417]) or (PA1620) or (ambA [PA2306]) or (PA2710) or (PA2916) or (PA2929) or (PA3665) or (PA4507) or (PA4757) or (PA5249) or (PA5341) | -
rxn05686: Tyramine transportvia proton symport (periplasm to cytoplasm, reversible) | H+ [cytosol] + Tyramine [cytosol] <-> H+ [periplasm] + Tyramine [periplasm] | several | - | - | -
rxn05694: L-Pyroglutamic Acid transport via proton symport (periplasm to cytoplasm, reversible) | H+ [cytosol] + 5-Oxoproline [cytosol] <-> H+ [periplasm] + 5-Oxoproline [periplasm] | several | - | - | -
rxn05706: Histamine transport via proton symport (periplasm to cytoplasm, reversible) | H+ [cytosol] + Histamine [cytosol] <-> H+ [periplasm] + Histamine [periplasm] | several | - | - | -
rxn05709: D-Lysine transport via proton symport (periplasm to cytoplasm, reversible) | H+ [periplasm] + D-Lysine [periplasm] <-> H+ [cytosol] + D-Lysine [cytosol] | several | - | lysP [PA4628] | -
rxn05711: D-Asparagine transport via proton symport (periplasm to cytoplasm, reversible) | H+ [cytosol] + D-Asparagine [cytosol] <-> H+ [periplasm] + D-Asparagine [periplasm] | several | - | - | -
rxn05714: D-Mannosamine transport via proton symport (periplasm to cytoplasm, reversible) | H+ [cytosol] + D-Mannosamine [cytosol] <-> H+ [periplasm] + D-Mannosamine [periplasm] | several | - | - | -
rxn05715: D-Valine transport via proton symport (periplasm to cytoplasm, reversible) | H+ [periplasm] + D-Valine [periplasm] <-> H+ [cytosol] + D-Valine [cytosol] | several | - | (braB [PA1590]) or (braZ [PA1971]) | -
rxn05716: O-Phosphoryl-Ethanolamine transport via proton symport (periplasm to cytoplasm, reversible) | H+ [cytosol] + Phosphoethanolamine [cytosol] <-> H+ [periplasm] + Phosphoethanolamine [periplasm] | several | - | - | -
rxn05718: Phosphoryl Choline transport via proton symport (periplasm to cytoplasm, reversible) | H+ [cytosol] + Phosphocholine [cytosol] <-> H+ [periplasm] + Phosphocholine [periplasm] | several | - | - | -
rxn05719: Cytidine- 3',5'-Cyclic Monophosphate transport via proton symport (periplasm to cytoplasm, reversible) | H+ [cytosol] + 3',5'-Cyclic CMP [cytosol] <-> H+ [periplasm] + 3',5'-Cyclic CMP [periplasm] | several | - | - | -
rxn05720: Guanosine- 3',5'-Cyclic Monophosphate transport via proton symport (periplasm to cytoplasm, reversible) | H+ [cytosol] + cGMP [cytosol] <-> H+ [periplasm] + cGMP [periplasm] | several | - | - | -
rxn05721: Adenosine- 2'-Monophosphate transport via proton symport (periplasm to cytoplasm, reversible) | H+ [cytosol] + AMP 2'-phosphate [cytosol] <-> H+ [periplasm] + AMP 2'-phosphate [periplasm] | several | - | - | -
rxn05723: Phosphocreatine transport via proton symport (periplasm to cytoplasm, reversible) | H+ [cytosol] + Phosphocreatine [cytosol] <-> H+ [periplasm] + Phosphocreatine [periplasm] | several | - | - | -
rxn05724: Cytidine- 2'- Monophosphate transport via proton symport (periplasm to cytoplasm, reversible) | H+ [cytosol] + 2'-Cytidylic acid [cytosol] <-> H+ [periplasm] + 2'-Cytidylic acid [periplasm] | several | - | - | -
rxn05725: 2-Aminoethyl Phosphonic Acid transport via proton symport (periplasm to cytoplasm, reversible) | H+ [cytosol] + Ciliatine [cytosol] <-> H+ [periplasm] + Ciliatine [periplasm] | several | - | - | -
rxn05726: Phosphono Acetic Acid transport via proton symport (periplasm to cytoplasm, reversible) | H+ [cytosol] + Fosfonet [cytosol] <-> H+ [periplasm] + Fosfonet [periplasm] | several | - | - | -
rxn05727: 2-Deoxy-D-Glucose 6-Phosphate transport via proton symport (periplasm to cytoplasm, reversible) | H+ [cytosol] + 2-Deoxy-D-glucose 6-phosphate [cytosol] <-> H+ [periplasm] + 2-Deoxy-D-glucose 6-phosphate [periplasm] | several | - | - | -
rxn05729: Cystathionine transport via proton symport (periplasm to cytoplasm, reversible) | H+ [cytosol] + Cystathionine [cytosol] <-> H+ [periplasm] + Cystathionine [periplasm] | several | - | - | -
rxn05730: Tetrathionate transport via proton symport (periplasm to cytoplasm, reversible) | H+ [cytosol] + Tetrathionate [cytosol] <-> H+ [periplasm] + Tetrathionate [periplasm] | several | - | - | -
rxn05731: Taurocholic Acid transport via proton symport (periplasm to cytoplasm, reversible) | H+ [cytosol] + Taurocholate [cytosol] <-> H+ [periplasm] + Taurocholate [periplasm] | several | - | - | -
rxn09171: Propionate transport via sodium symport (periplasm to cytoplasm) | Propionate [periplasm] + Na+ [periplasm] <-> Propionate [cytosol] + Na+ [cytosol] | several | - | putP [PA0783] | -
rxn09657: Thiamine import via proton symport (periplasm to cytoplasm, irreversible) | H+ [periplasm] + Thiamin [periplasm] -> H+ [cytosol] + Thiamin [cytosol] | several | - | (PA0443) or (PA0476) or (PA1419) or (PA2073) or (PA5099) | -
rxn09678: L-glutamine transport via proton symport (periplasm to cytoplasm, reversible) | L-Glutamine [cytosol] + H+ [cytosol] <-> L-Glutamine [periplasm] + H+ [periplasm] | several | - | - | -
rxn09690: L-cysteine transport via proton symport (periplasm to cytoplasm, reversible) | H+ [cytosol] + L-Cysteine [cytosol] <-> H+ [periplasm] + L-Cysteine [periplasm] | several | - | - | -
rxn09692: Choline import via proton symport (periplasm to cytoplasm, irreversible) | H+ [periplasm] + Choline [periplasm] -> H+ [cytosol] + Choline [cytosol] | several | - | (PA3933) or (PA5291) or (betT1 [PA5375]) | -
rxn10131: L-Arginine transport via ornithine antiporter (periplasm to cytoplasm, reversible) | L-Arginine [cytosol] + Ornithine [periplasm] <-> Ornithine [cytosol] + L-Arginine [periplasm] | several | - | (PA1194) or (PA1819) or (arcD [PA5170]) | -
rxn13809: L-Arginine transport via agmatine antiport (periplasm to cytoplasm, reversible) | L-Arginine [cytosol] + Agmatine [periplasm] <-> Agmatine [cytosol] + L-Arginine [periplasm] | several | - | (PA1194) or (PA1819) or (arcD [PA5170]) | -
rxn12597: Agmatine transport via proton antiport (periplasm to cytoplasm, reversible) | Agmatine [cytosol] + 2 H+ [periplasm] <-> 2 H+ [cytosol] + Agmatine [periplasm] | several | - | - | -
rxn10153: Malate import via proton symport (2 H) (periplasm to cytoplasm, irreversible) | 2 H+ [periplasm] + L-Malate [periplasm] -> 2 H+ [cytosol] + L-Malate [cytosol] | several | - | (PA0119) or (dctA [PA1183]) | -
rxn10154: Succinate import via proton symport (2 H) (periplasm to cytoplasm, irreversible) | Succinate [periplasm] + 2 H+ [periplasm] -> Succinate [cytosol] + 2 H+ [cytosol] | several | - | (PA0119) or (dctA [PA1183]) | -
rxn10165: Glycerol-3-phosphate import via phosphate antiport (periplasm to cytoplasm, irreversible) | Phosphate [cytosol] + Glycerol-3-phosphate [periplasm] -> Glycerol-3-phosphate [cytosol] + Phosphate [periplasm] | several | - | (PA1569) or (glpT [PA5235]) | -
rxn10559: Ydroxyphenylacetate transport via proton symport (periplasm to cytoplasm, reversible)er | H+ [cytosol] + 4-Hydroxyphenylacetate [cytosol] <-> H+ [periplasm] + 4-Hydroxyphenylacetate [periplasm] | several | - | PA4126 | -
rxn10978: Ororate import via proton symport (periplasm to cytoplasm, irreversible) | H+ [periplasm] + Orotate [periplasm] -> H+ [cytosol] + Orotate [cytosol] | several | - | - | -
rxn11400: 2',3'-Cyclic AMP transport via proton symport (periplasm to cytoplasm, reversible) | H+ [cytosol] + 2',3'-Cyclic AMP [cytosol] <-> H+ [periplasm] + 2',3'-Cyclic AMP [periplasm] | several | - | - | -
rxn11401: 2',3'-Cyclic CMP transport via proton symport (periplasm to cytoplasm, reversible) | H+ [cytosol] + 2',3'-Cyclic CMP [cytosol] <-> H+ [periplasm] + 2',3'-Cyclic CMP [periplasm] | several | - | - | -
rxn11402: 2',3'-Cyclic UMP transport via proton symport (periplasm to cytoplasm, reversible) | H+ [cytosol] + 2',3'-Cyclic UMP [cytosol] <-> H+ [periplasm] + 2',3'-Cyclic UMP [periplasm] | several | - | - | -
rxn11403: Uridine 2'-phosphate transport via proton symport (periplasm to cytoplasm, reversible) | H+ [cytosol] + Uridine 2'-phosphate [cytosol] <-> H+ [periplasm] + Uridine 2'-phosphate [periplasm] | several | - | - | -
rxn11407: L-Threonine phosphate transport via proton symport (periplasm to cytoplasm, reversible) | H+ [cytosol] + L-Threonine phosphate [cytosol] <-> H+ [periplasm] + L-Threonine phosphate [periplasm] | several | - | - | -
rxn12432: Malonate transport via sodium symport (periplasm to cytoplasm, reversible) | Malonate [periplasm] + Na+ [periplasm] <-> Malonate [cytosol] + Na+ [cytosol] | several | - | PA0215 and PA0216 | -
rxn12435: Benzoate transport via proton symport (periplasm to cytoplasm, reversible) | H+ [periplasm] + Benzoate [periplasm] -> H+ [cytosol] + Benzoate [cytosol] | several | - | (PA1651) or (PA4900) | -
rxn12522: 2-Oxobutanoate transport via proton symport (periplasm to cytoplasm, reversible) | H+ [cytosol] + 2-Oxobutyrate [cytosol] <-> H+ [periplasm] + 2-Oxobutyrate [periplasm] | several | - | - | -
rxn12527: Lanthionine transport via proton antiport (periplasm to cytoplasm, reversible) | Lanthionine [cytosol] + H+ [periplasm] <-> H+ [cytosol] + Lanthionine [periplasm] | several | - | - | -
rxn12528: Acetylcysteine transport via proton symport (periplasm to cytoplasm, reversible) | H+ [cytosol] + Acetylcysteine [cytosol] <-> H+ [periplasm] + Acetylcysteine [periplasm] | several | - | - | -
rxn12534: L-Djenkolic acid transport via proton symport (periplasm to cytoplasm, reversible) | H+ [cytosol] + Djenkolate [cytosol] <-> H+ [periplasm] + Djenkolate [periplasm] | several | - | - | -
rxn12536: Sorbate transport via proton symport (periplasm to cytoplasm, reversible) | H+ [cytosol] + sorbate [cytosol] <-> H+ [periplasm] + sorbate [periplasm] | several | - | - | -
rxn12538: Tween 80 transport via proton symport (periplasm to cytoplasm, reversible) | H+ [cytosol] + Tween 80 [cytosol] <-> H+ [periplasm] + Tween 80 [periplasm] | several | - | - | -
rxn12539: Glutathione transport via proton symport (periplasm to cytoplasm, reversible) | GSH [cytosol] + H+ [cytosol] <-> GSH [periplasm] + H+ [periplasm] | several | - | - | -
rxn12541: Ethionine transport via proton symport (periplasm to cytoplasm, reversible) | H+ [cytosol] + Ethionine [cytosol] <-> H+ [periplasm] + Ethionine [periplasm] | several | - | - | -
rxn12543: Sebacic acid transport via proton symport (periplasm to cytoplasm, reversible) | 2 H+ [cytosol] + sebacate [cytosol] <-> 2 H+ [periplasm] + sebacate [periplasm] | several | - | - | -
rxn12547: 2',3'-Cyclic GMP transport via proton symport (periplasm to cytoplasm, reversible) | H+ [cytosol] + 2',3'-Cyclic GMP [cytosol] <-> H+ [periplasm] + 2',3'-Cyclic GMP [periplasm] | several | - | - | -
rxn12549: 4-Hydroxybenzoate transport via proton symport (periplasm to cytoplasm, reversible) | H+ [periplasm] + 4-Hydroxybenzoate [periplasm] <-> H+ [cytosol] + 4-Hydroxybenzoate [cytosol] | several | - | (pcaK [PA0235]) or (PA2006) or (PA2472) | -
rxn12556: Decanoic acid transport via proton symport (periplasm to cytoplasm, reversible) | H+ [cytosol] + Decanoate [cytosol] <-> H+ [periplasm] + Decanoate [periplasm] | several | - | PA2002 | -
rxn12557: (S)-2-Methylmalate transport via proton symport (periplasm to cytoplasm, reversible) | 2 H+ [cytosol] + S-Citramalate [cytosol] <-> 2 H+ [periplasm] + S-Citramalate [periplasm] | several | - | - | -
rxn12560: Hypotaurine transport via proton symport (periplasm to cytoplasm, reversible) | H+ [cytosol] + Hypotaurine [cytosol] <-> H+ [periplasm] + Hypotaurine [periplasm] | several | - | - | -
rxn12561: 3-Hydroxy-2-methylpropanoate transport via proton symport (periplasm to cytoplasm, reversible) | H+ [cytosol] + 3-Hydroxyisobutyrate [cytosol] <-> H+ [periplasm] + 3-Hydroxyisobutyrate [periplasm] | several | - | - | -
rxn12562: Itaconate transport via proton symport (periplasm to cytoplasm, reversible) | 2 H+ [cytosol] + Itaconate [cytosol] <-> 2 H+ [periplasm] + Itaconate [periplasm] | several | - | - | -
rxn12563: Acetamide transport via proton symport (periplasm to cytoplasm, reversible) | H+ [cytosol] + Acetamide [cytosol] <-> H+ [periplasm] + Acetamide [periplasm] | several | - | - | -
rxn12566: 5-Aminopentanoate transport via proton symport (periplasm to cytoplasm, reversible) | H+ [cytosol] + 5-Aminopentanoate [cytosol] <-> H+ [periplasm] + 5-Aminopentanoate [periplasm] | several | - | - | -
rxn12567: 3-Sulfino-L-alanine transport via proton antiport (periplasm to cytoplasm, reversible) | 3-Sulfinoalanine [cytosol] + H+ [periplasm] <-> H+ [cytosol] + 3-Sulfinoalanine [periplasm] | several | - | - | -
rxn12570: N-Acetylmethionine transport via proton symport (periplasm to cytoplasm, reversible) | H+ [cytosol] + N-Acetylmethionine [cytosol] <-> H+ [periplasm] + N-Acetylmethionine [periplasm] | several | - | - | -
rxn12571: Quinate transport via proton symport (periplasm to cytoplasm, reversible) | H+ [cytosol] + Quinate [cytosol] <-> H+ [periplasm] + Quinate [periplasm] | several | - | - | -
rxn12577: Lipoamide transport via proton symport (periplasm to cytoplasm, reversible) | H+ [cytosol] + Lipoamide [cytosol] <-> H+ [periplasm] + Lipoamide [periplasm] | several | - | - | -
rxn12580: Phosphotyrosine transport via proton symport (periplasm to cytoplasm, reversible) | H+ [cytosol] + Phosphotyrosine [cytosol] <-> H+ [periplasm] + Phosphotyrosine [periplasm] | several | - | - | -
rxn12582: D-Glucose 1-phosphate transport via proton symport (periplasm to cytoplasm, reversible) | H+ [cytosol] + Glucose-1-phosphate [cytosol] <-> H+ [periplasm] + Glucose-1-phosphate [periplasm] | several | - | - | -
rxn12584: 4-Aminobenzenesulfonate transport via proton symport (periplasm to cytoplasm, reversible) | H+ [cytosol] + Sulfanilic acid [cytosol] <-> H+ [periplasm] + Sulfanilic acid [periplasm] | several | - | - | -
rxn12586: 1-(4-Hydroxyphenyl)-2-aminoethanol transport via proton antiport (periplasm to cytoplasm, reversible) | Octopamine [cytosol] + H+ [periplasm] <-> H+ [cytosol] + Octopamine [periplasm] | several | - | - | -
rxn12587: Mannitol transport via proton symport (periplasm to cytoplasm, reversible) | H+ [cytosol] + D-Mannitol [cytosol] <-> H+ [periplasm] + D-Mannitol [periplasm] | several | - | - | -
rxn12590: Trans-4-Hydroxy-L-proline transport via proton symport (periplasm to cytoplasm, reversible) | H+ [cytosol] + trans-4-Hydroxy-L-proline [cytosol] <-> H+ [periplasm] + trans-4-Hydroxy-L-proline [periplasm] | several | - | - | -
rxn12595: Tween 20 transport via proton symport (periplasm to cytoplasm, reversible) | H+ [cytosol] + Tween 20 [cytosol] <-> H+ [periplasm] + Tween 20 [periplasm] | several | - | - | -
rxn12596: Hexanoic acid transport via proton symport (periplasm to cytoplasm, reversible) | H+ [cytosol] + Hexanoate [cytosol] <-> H+ [periplasm] + Hexanoate [periplasm] | several | - | PA2002 | -
rxn12605: L-Carnitine transport via proton symport (periplasm to cytoplasm, reversible) | H+ [cytosol] + Carnitine [cytosol] <-> H+ [periplasm] + Carnitine [periplasm] | several | - | - | -
rxn12609: Thiourea transport via proton symport (periplasm to cytoplasm, reversible) | H+ [cytosol] + Thiourea [cytosol] <-> H+ [periplasm] + Thiourea [periplasm] | several | - | - | -
rxn12610: Glycerol 2-phosphate transport via proton symport (periplasm to cytoplasm, reversible) | H+ [cytosol] + Glycerol 2-phosphate [cytosol] <-> H+ [periplasm] + Glycerol 2-phosphate [periplasm] | several | - | - | -
rxn12612: N-Acetyl-L-glutamate transport via proton symport (periplasm to cytoplasm, reversible) | 2 H+ [cytosol] + N-Acetyl-L-glutamate [cytosol] <-> 2 H+ [periplasm] + N-Acetyl-L-glutamate [periplasm] | several | - | - | -
rxn12613: D-Cysteine transport via proton symport (periplasm to cytoplasm, reversible) | H+ [cytosol] + D-Cysteine [cytosol] <-> H+ [periplasm] + D-Cysteine [periplasm] | several | - | - | -
rxn12617: D-Glucosamine 6-phosphate transport via proton symport (periplasm to cytoplasm, reversible) | H+ [cytosol] + D-Glucosamine phosphate [cytosol] <-> H+ [periplasm] + D-Glucosamine phosphate [periplasm] | several | - | - | -
rxn12622: Cysteamine transport via proton antiport (periplasm to cytoplasm, reversible) | Cysteamine [cytosol] + H+ [periplasm] <-> H+ [cytosol] + Cysteamine [periplasm] | several | - | - | -
rxn12783: 2-Dehydro-D-gluconate import via proton symport (periplasm to cytoplasm, irrversible) | H+ [periplasm] + 2-Dehydro-D-gluconate [periplasm] -> H+ [cytosol] + 2-Dehydro-D-gluconate [cytosol] | several | - | PA2262 | -
rxn13681: Cobalt transport out via proton antiporter (periplasm to cytoplasm, irreversible) | Co2+ [cytosol] + H+ [periplasm] -> H+ [cytosol] + Co2+ [periplasm] | several | - | czcA [PA2520] and czcB [PA2521] and czcC [PA2522] | -
rxn13811: Ascorbate transport via proton symport (periplasm to cytoplasm, reversible) | L-Ascorbate [periplasm] + H+ [periplasm] -> L-Ascorbate [cytosol] + H+ [cytosol] | several | - | - | -
rxn13837: Glutarate imsport via proton symport (periplasm to cytoplasm, irreversible) | H+ [periplasm] + Glutarate [periplasm] -> H+ [cytosol] + Glutarate [cytosol] | several | - | - | -
rxn13854: Muconate transport via proton symport (periplasm to cytoplasm, reversible) | H+ [periplasm] + cis,cis-Muconate [periplasm] <-> H+ [cytosol] + cis,cis-Muconate [cytosol] | several | - | mucK [PA1019] | -
rxn13865: 2-Oxohexanedioic acid transport via proton symport (periplasm to cytoplasm, reversible) | H+ [periplasm] + 2-oxohexanedioic acid [periplasm] -> H+ [cytosol] + 2-oxohexanedioic acid [cytosol] | several | - | - | -
rxn13919: Zinc export via proton antiport (cytoplasm to periplasm, irreversible) | Zn2+ [cytosol] + H+ [periplasm] -> H+ [cytosol] + Zn2+ [periplasm] | several | - | (czcA [PA2520]) or (PA4467) | -
rxn99299: D-Proline transport via sodium symport (periplasm to cytoplasm, reversible) | D-Proline [periplasm] + Na+ [periplasm] <-> D-Proline [cytosol] + Na+ [cytosol] | several | - | (putP [PA0783]) or (PA0789) or (PA4343) or (PA5097) | -
rxn99310: Choline sulfate import via proton symport (periplasm to cytoplasm, irreversible) | H+ [periplasm] + Choline sulfate [periplasm] -> H+ [cytosol] + Choline sulfate [cytosol] | several | - | (PA3933) or (PA5291) or (betT1 [PA5375]) | -
rxn99321: Pyrophosphate import via proton symport (periplasm to cytoplasm, irreversible) | PPi [periplasm] + H+ [periplasm] -> PPi [cytosol] + H+ [cytosol] | several | - | - | -
rxn99416: Octanoic acid transport via proton symport (periplasm to cytoplasm, reversible) | H+ [periplasm] + octanoate [periplasm] <-> H+ [cytosol] + octanoate [cytosol] | several | - | PA2002 | -
rxn99417: Butenoate transport via proton symport (periplasm to cytoplasm, reversible) | H+ [periplasm] + 2-Butenoate [periplasm] -> H+ [cytosol] + 2-Butenoate [cytosol] | several | - | PA2002 | -
rxn99428: Propenoate transport via sodium symport (periplasm to cytoplasm) | Acrylate [periplasm] + Na+ [periplasm] <-> Acrylate [cytosol] + Na+ [cytosol] | several | - | putP [PA0783] | -
rxn99438: Transport of 3-Hydroxyisovalerate via proton symport (periplasm to cytoplasm, reversible) | H+ [cytosol] + 3-Hydroxyisovalerate [cytosol] <-> H+ [periplasm] + 3-Hydroxyisovalerate [periplasm] | several | - | - | -
rxn99782: GlcNAc-anhMurNAc tetrapeptide transport in via proton symport (periplasm) | H+ [periplasm] + N-Acetyl-D-glucosamine(anhydrous)N-Acetylmuramyl-tetrapeptide [periplasm] -> H+ [cytosol] + N-Acetyl-D-glucosamine(anhydrous)N-Acetylmuramyl-tetrapeptide [cytosol] | several | - | ampG [PA4393] | -
rxn99785: GlcNAc-anhMurNAc tripeptide transport in via proton symport (periplasm) | H+ [periplasm] + N-Acetyl-D-glucosamine(anhydrous)N-Acetylmuramyl-tripeptide [periplasm] -> H+ [cytosol] + N-Acetyl-D-glucosamine(anhydrous)N-Acetylmuramyl-tripeptide [cytosol] | several | - | ampG [PA4393] | -
rxn99786: GlcNAc-anhMurNAc transport in via proton symport (periplasm) | H+ [periplasm] + N-Acetyl-D-glucosamine(anhydrous)N-Acetylmuramic acid [periplasm] -> H+ [cytosol] + N-Acetyl-D-glucosamine(anhydrous)N-Acetylmuramic acid [cytosol] | several | - | ampG [PA4393] | -
rxn70004: 7,8-dihydroneopterin triphosphate transport via proton symport (periplasm to cytoplasm, reversible) | H+ [cytosol] + 7,8-Dihydroneopterin 3'-triphosphate [cytosol] <-> H+ [periplasm] + 7,8-Dihydroneopterin 3'-triphosphate [periplasm] | several | - | - | -
rxn70005: Dihydroneopterin transport via proton symport (periplasm to cytoplasm, reversible) | H+ [cytosol] + Dihydroneopterin [cytosol] <-> H+ [periplasm] + Dihydroneopterin [periplasm] | several | - | - | -
rxn70006: 2-Hydroxybutanoic acid transport via proton symport (periplasmic to cytoplasmic) | H+ [periplasm] + 2-Hydroxybutyrate [periplasm] <-> H+ [cytosol] + 2-Hydroxybutyrate [cytosol] | several | - | - | -
rxn99792: Sarcosine transport via proton symport (periplasmic to cytoplasmic) | H+ [periplasm] + Sarcosine [periplasm] <-> H+ [cytosol] + Sarcosine [cytosol] | several | - | (PA0220) or (PA1485) or (lysP [PA4628]) | -
rxn08638: Glycine betaine transport via proton symport (periplasmic to cytoplasmic) | H+ [periplasm] + BET [periplasm] <-> H+ [cytosol] + BET [cytosol] | several | 2.A.1.6.- | betT1 [PA5375] | -
rxn99793: Homocysteine transport via proton symport (periplasmic to cytoplasmic) | H+ [periplasm] + Homocysteine [periplasm] <-> H+ [cytosol] + Homocysteine [cytosol] | several | - | (PA0220) or (PA0322) or (PA1147) or (PA1485) or (PA3597) or (PA4072) or (PA5510) | -
rxn99826: D-Tagatose 6-phosphate trasnport via proton symporter (periplasm to cytoplasm) | H+ [periplasm] + D-Tagatose 6-phosphate [periplasm] <-> H+ [cytosol] + D-Tagatose 6-phosphate [cytosol] | several | - | - | -
rxn99828: PPPi trasnport via proton symporter (periplasm to cytoplasm) | H+ [periplasm] + Triphosphate [periplasm] <-> H+ [cytosol] + Triphosphate [cytosol] | several | - | - | -
rxn05305: L-Lysine import via proton antiport (periplasm to cytoplasm, irreversible) | H+ [cytosol] + L-Lysine [periplasm] -> L-Lysine [cytosol] + H+ [periplasm] | several | - | (PA4365) or (lysP [PA4628]) | -
rxn10148: L-Lysine transport via L-Cadaverine antipor (periplasm to cytoplasm, reversible) | L-Lysine [cytosol] + H+ [cytosol] + Cadaverine [periplasm] <-> Cadaverine [cytosol] + L-Lysine [periplasm] + H+ [periplasm] | several | - | (PA1194) or (PA1819) or (arcD [PA5170]) | -
rxn09674: L-Lysine import via proton symport (periplasm to cytoplasm, irreversible) | L-Lysine [periplasm] + H+ [periplasm] -> L-Lysine [cytosol] + H+ [cytosol] | several | - | lysP [PA4628] | -